Path2Models BMID000000140326: Lysine biosynthesis
Organism: Kosmotoga olearia (strain TBF 19.5.1)
17 reactions and 30 genes.
The model assigns no subsystems; reactions are grouped by the KEGG pathway of their KEGG reaction, so a group may be only a fragment of its pathway. Arrows are two-way because the pipeline did not curate directions.

reaction | equation | compartment | EC | gene rule | PMID
MNXR861_i: ATP:L-aspartate 4-phosphotransferase | ATP + L-aspartate(1-) <-> 4-phosphonato-L-aspartic acid(2-) + ADP | intracellular | 2.7.2.4 | Kole_0103 or MetaCyc_GHRV_109_MONOMER | -
MNXR832_i: L-Aspartate-4-semialdehyde:NADP+ oxidoreductase (phosphorylating) | H(+) + 4-phosphonato-L-aspartic acid(2-) + NADPH <-> L-aspartate 4-semialdehyde + NADP(+) + phosphate | intracellular | 1.2.1.11 | Kole_0108 or MetaCyc_GHRV_114_MONOMER | -
MNXR61396_i: L-aspartate-4-semialdehyde hydro-lyase [adding pyruvate and cyclizing; (2S,4S)-4-hydroxy-2,3,4,5-tetrahydrodipicolinate-forming] | pyruvate + L-aspartate 4-semialdehyde <-> H(+) + H2O + (4S)-4-hydroxy-2,3,4,5-tetrahydro-(2S)-dipicolinate | intracellular | 4.3.3.-, 4.3.3.7 | Kole_0106 or Kole_0684 or MetaCyc_GHRV_112_MONOMER or MetaCyc_GHRV_703_MONOMER | -
MNXR3045_i: L-homoserine:NADP+ oxidoreductase | H(+) + L-aspartate 4-semialdehyde + NADPH <-> L-homoserine zwitterion + NADP(+) | intracellular | 1.1.1.3 | MetaCyc_GHRV_109_MONOMER | -
MNXR1556_i: 2,3,4,5-Tetrahydrodipicolinate:NADP+ oxidoreductase | H(+) + NADPH + (S)-2,3-dihydrodipicolinate <-> (S)-2,3,4,5-tetrahydrodipicolinate(2-) + NADP(+) | intracellular | 1.3.1.26 | Kole_0105 or Kole_0356 | -
MNXR15595_i: 2,3,4,5-Tetrahydrodipicolinate:NAD+ oxidoreductase | H(+) + NADH(2-) + (S)-2,3-dihydrodipicolinate <-> (S)-2,3,4,5-tetrahydrodipicolinate(2-) + NAD(+) | intracellular | 1.3.1.26 | Kole_0105 or Kole_0356 | -
MNXR5036_i: Succinyl-CoA:2,3,4,5-tetrahydropyridine-2,6-dicarboxylate N-succinyltransferase | H2O + (S)-2,3,4,5-tetrahydrodipicolinate(2-) + succinyl-CoA(5-) <-> CoA + L-2-succinylamino-6-oxoheptanedioate(3-) | intracellular | 2.3.1.117 | Kole_0104 | -
MNXR32377_i: N-Succinyl-L-2,6-diaminoheptanedioate:2-oxoglutarate amino-transferase | L-2-succinylamino-6-oxoheptanedioate(3-) + L-glutamate <-> N-(3-carboxylatopropionyl)-LL-2,6-diaminopimelate(2-) + 2-oxoglutarate | intracellular | 2.6.1.17 | Kole_0097 or MetaCyc_GHRV_103_MONOMER | -
MNXR4792_i: N-Succinyl-LL-2,6-diaminoheptanedioate amidohydrolase | succinate(2-) + (2S,6S)-2,6-diaminopimelic acid dizwitterion <-> N-(3-carboxylatopropionyl)-LL-2,6-diaminopimelate(2-) + H2O | intracellular | 3.5.1.18 | Kole_1021 or MetaCyc_GHRV_2123_MONOMER | -
MNXR15641_i: R04336 | H(+) + H2O + (S)-2,3,4,5-tetrahydrodipicolinate(2-) <-> (S)-2-amino-6-oxopimelate | intracellular | 3.5.99.- | - | -
MNXR5251_i: UDP-N-acetylmuramoyl-L-alanyl-D-glutamyl-meso-2,6-diaminoheptanedioate:D-alanyl-D-alanine ligase(ADP-forming) | H(+) + UDP-N-acetylmuramoyl-L-alanyl-D-glutamyl-6-carboxy-L-lysyl-D-alanyl-D-alanine + ADP + phosphate <-> UDP-N-acetylmuramoyl-L-alanyl-D-gamma-glutamyl-meso-2,6-diaminoheptanedioate(4-) + ATP + D-alanyl-D-alanine | intracellular | 6.3.2.10, 6.3.2.15 | Kole_0512 or Kole_1382 or MetaCyc_GHRV_529_MONOMER or MetaCyc_GHRV_1410_MONOMER | -
MNXR5186_i: UDP-N-acetylmuramoyl-L-alanyl-D-glutamate:(L)-meso-2,6-diaminoheptanedioate gamma-ligase (ADP-forming) | H(+) + UDP-N-acetylmuramoyl-L-alanyl-D-gamma-glutamyl-meso-2,6-diaminoheptanedioate(4-) + ADP + phosphate <-> ATP + meso-2,6-diaminopimelic acid dizwitterion + UDP-N-acetylmuramoyl-L-alanyl-D-glutamate(4-) | intracellular | 6.3.2.13 | Kole_0511 or Kole_1383 or MetaCyc_GHRV_528_MONOMER or MetaCyc_GHRV_1411_MONOMER | -
MNXR1432_i: LL-2,6-Diaminoheptanedioate 2-epimerase | (2S,6S)-2,6-diaminopimelic acid dizwitterion <-> meso-2,6-diaminopimelic acid dizwitterion | intracellular | 5.1.1.7 | Kole_0107 or MetaCyc_GHRV_113_MONOMER | -
MNXR1430_i: meso-2,6-diaminoheptanedioate carboxy-lyase (L-lysine-forming) | H(+) + meso-2,6-diaminopimelic acid dizwitterion <-> CO(2) + L-lysinium(1+) | intracellular | 4.1.1.20 | Kole_0871 or MetaCyc_GHRV_893_MONOMER | -
MNXR6536_i: N6-Acetyl-LL-2,6-diaminoheptanedioate amidohydrolase | acetate + (2S,6S)-2,6-diaminopimelic acid dizwitterion <-> N-acetyl-LL-2,6-diaminopimelate(1-) + H2O | intracellular | 3.5.1.47 | Kole_0532 | -
MNXR2911_i: Homoisocitrate hydro-lyase | H2O + but-1-ene-1,2,4-tricarboxylate <-> (1R,2S)-homoisocitrate | intracellular | 4.2.1.114, 4.2.1.36 | Kole_1228 or Kole_1229 | -
MNXR3441_i: 2-Hydroxybutane-1,2,4-tricarboxylate hydro-lyase | H2O + but-1-ene-1,2,4-tricarboxylate <-> (2R)-homocitrate | intracellular | 4.2.1.114, 4.2.1.36, 4.2.1.79 | Kole_1228 or Kole_1229 | -